A KEGG organism pathway
Organism: Candidatus Karelsulcia muelleri ML (Prokaryotes > Bacteria > Bacteroidota > Karelsulcia)
Derived from the reference map by orthology, which does not show that the pathway is active here.
Only part of this genome's gene assignments is listed here.

## Reaction sequence 1
1. 3-Methyl-2-oxobutanoic acid + Acetyl-CoA => alpha-Isopropylmalate. alpha-Isopropylmalate + CoA <=> Acetyl-CoA + 3-Methyl-2-oxobutanoic acid + H2O (R01213, EC 2.3.3.13). Catalysed by 2-isopropylmalate synthase: leuA (SMML_v1c00280).
2. alpha-Isopropylmalate => (2R,3S)-3-Isopropylmalate. alpha-Isopropylmalate <=> 2-Isopropylmaleate + H2O (R03968, EC 4.2.1.33). Catalysed by 3-isopropylmalate/(R)-2-methylmalate dehydratase large subunit: leuC (SMML_v1c00270); 3-isopropylmalate/(R)-2-methylmalate dehydratase small subunit: leuD (SMML_v1c00260). Then: (2R,3S)-3-Isopropylmalate <=> 2-Isopropylmaleate + H2O (R04001, EC 4.2.1.33). Catalysed by 3-isopropylmalate/(R)-2-methylmalate dehydratase large subunit: leuC; 3-isopropylmalate/(R)-2-methylmalate dehydratase small subunit: leuD.
3. (2R,3S)-3-Isopropylmalate => 4-Methyl-2-oxopentanoate. (2R,3S)-3-Isopropylmalate + NAD+ <=> (2S)-2-Isopropyl-3-oxosuccinate + NADH + H+ (R04426, EC 1.1.1.85). Catalysed by 3-isopropylmalate dehydrogenase: leuB (SMML_v1c00250). Then: 4-Methyl-2-oxopentanoate + CO2 <=> (2S)-2-Isopropyl-3-oxosuccinate (R01652). Non-enzymatic.

## Reaction sequence 2
1. Pyruvate => (S)-2-Acetolactate. (S)-2-Acetolactate + CO2 <=> 2 Pyruvate (R00226, EC 2.2.1.6). Catalysed by acetolactate synthase I/II/III large subunit: ilvB (SMML_v1c01890).
2. (S)-2-Acetolactate <=> 3-Hydroxy-3-methyl-2-oxobutanoic acid (R05071, EC 1.1.1.86). Catalysed by ketol-acid reductoisomerase: ilvC (SMML_v1c01870).
3. 3-Hydroxy-3-methyl-2-oxobutanoic acid => (R)-2,3-Dihydroxy-3-methylbutanoate. (R)-2,3-Dihydroxy-3-methylbutanoate + NADP+ <=> 3-Hydroxy-3-methyl-2-oxobutanoic acid + NADPH + H+ (R04440, EC 1.1.1.86). Catalysed by ketol-acid reductoisomerase: ilvC.
* Alternative to steps 2-3: (S)-2-Acetolactate => (R)-2,3-Dihydroxy-3-methylbutanoate. (R)-2,3-Dihydroxy-3-methylbutanoate + NADP+ <=> (S)-2-Acetolactate + NADPH + H+ (R04439, EC 1.1.1.86). Catalysed by ketol-acid reductoisomerase: ilvC.
4. (R)-2,3-Dihydroxy-3-methylbutanoate => 3-Methyl-2-oxobutanoic acid. (R)-2,3-Dihydroxy-3-methylbutanoate <=> 3-Methyl-2-oxobutanoic acid + H2O (R04441, EC 4.2.1.9). Catalysed by dihydroxy-acid dehydratase: ilvD (SMML_v1c01900).
5. 3-Methyl-2-oxobutanoic acid <=> L-Valine. L-Valine + 2-Oxoglutarate <=> 3-Methyl-2-oxobutanoic acid + L-Glutamate (R01214, EC 2.6.1.42). Catalysed by branched-chain amino acid aminotransferase: ilvE (SMML_v1c00580).
6. New starting compound: 2-Oxobutanoate => (S)-2-Aceto-2-hydroxybutanoate. Pyruvate + 2-Oxobutanoate <=> (S)-2-Aceto-2-hydroxybutanoate + CO2 (R08648, EC 2.2.1.6). Catalysed by acetolactate synthase I/II/III large subunit: ilvB.
7. (S)-2-Aceto-2-hydroxybutanoate <=> (R)-3-Hydroxy-3-methyl-2-oxopentanoate (R05069, EC 1.1.1.86). Catalysed by ketol-acid reductoisomerase: ilvC.
8. (R)-3-Hydroxy-3-methyl-2-oxopentanoate => (R)-2,3-Dihydroxy-3-methylpentanoate. (R)-2,3-Dihydroxy-3-methylpentanoate + NADP+ <=> (R)-3-Hydroxy-3-methyl-2-oxopentanoate + NADPH + H+ (R05068, EC 1.1.1.86). Catalysed by ketol-acid reductoisomerase: ilvC.
9. (R)-2,3-Dihydroxy-3-methylpentanoate => (S)-3-Methyl-2-oxopentanoic acid. (R)-2,3-Dihydroxy-3-methylpentanoate <=> (S)-3-Methyl-2-oxopentanoic acid + H2O (R05070, EC 4.2.1.9). Catalysed by dihydroxy-acid dehydratase: ilvD.
10. (S)-3-Methyl-2-oxopentanoic acid <=> L-Isoleucine. L-Isoleucine + 2-Oxoglutarate <=> (S)-3-Methyl-2-oxopentanoic acid + L-Glutamate (R02199, EC 2.6.1.42). Catalysed by branched-chain amino acid aminotransferase: ilvE.

## Reaction sequence 3 (genes listed for only part of it)
1. L-Glutamate => N-Acetyl-L-glutamate. Reaction R00259.
2. N-Acetyl-L-glutamate => N-Acetyl-L-glutamate 5-phosphate. ATP + N-Acetyl-L-glutamate <=> ADP + N-Acetyl-L-glutamate 5-phosphate (R02649, EC 2.7.2.8). Catalysed by acetylglutamate kinase: argB (SMML_v1c00740).
3. N-Acetyl-L-glutamate 5-phosphate => N-Acetyl-L-glutamate 5-semialdehyde. N-Acetyl-L-glutamate 5-semialdehyde + Orthophosphate + NADP+ <=> N-Acetyl-L-glutamate 5-phosphate + NADPH + H+ (R03443, EC 1.2.1.38). Catalysed by N-acetyl-gamma-glutamyl-phosphate reductase: argC (SMML_v1c00690).
4. N-Acetyl-L-glutamate 5-semialdehyde => N-Acetylornithine. N-Acetylornithine + 2-Oxoglutarate <=> N-Acetyl-L-glutamate 5-semialdehyde + L-Glutamate (R02283, EC 2.6.1.11). Catalysed by acetylornithine/N-succinyldiaminopimelate aminotransferase: argD (SMML_v1c00700).
5. N-Acetylornithine => L-Ornithine. N-Acetylornithine + H2O <=> Acetate + L-Ornithine (R00669, EC 3.5.1.16). Catalysed by acetylornithine deacetylase: argE (SMML_v1c00750).

## Reaction sequence 4 (genes listed for only part of it)
1. Pyruvate => (R)-2-Methylmalate. Reaction R07399.
2. (R)-2-Methylmalate => 2-Methylmaleate. (R)-2-Methylmalate <=> 2-Methylmaleate + H2O (R03896, EC 4.2.1.35). Catalysed by 3-isopropylmalate/(R)-2-methylmalate dehydratase large subunit: leuC; 3-isopropylmalate/(R)-2-methylmalate dehydratase small subunit: leuD.
3. 2-Methylmaleate => D-erythro-3-Methylmalate. 2-Methylmaleate + H2O <=> D-erythro-3-Methylmalate (R03898, EC 4.2.1.35). Catalysed by 3-isopropylmalate/(R)-2-methylmalate dehydratase large subunit: leuC; 3-isopropylmalate/(R)-2-methylmalate dehydratase small subunit: leuD.
4. D-erythro-3-Methylmalate => 2-Oxobutanoate. 2-Oxobutanoate + CO2 + NADH + H+ <=> D-erythro-3-Methylmalate + NAD+ (R00994, EC 1.1.1.85). Catalysed by 3-isopropylmalate dehydrogenase: leuB.

## Further reactions
* L-Aspartate => 4-Phospho-L-aspartate. ATP + L-Aspartate <=> ADP + 4-Phospho-L-aspartate (R00480, EC 2.7.2.4). Catalysed by aspartate kinase: lysC (SMML_v1c00230).
* 4-Phospho-L-aspartate => L-Aspartate 4-semialdehyde. L-Aspartate 4-semialdehyde + Orthophosphate + NADP+ <=> 4-Phospho-L-aspartate + NADPH + H+ (R02291, EC 1.2.1.11). Catalysed by aspartate-semialdehyde dehydrogenase: asd (SMML_v1c01350).
* Links 2-Oxoglutarate + L-Phenylalanine and L-Glutamate + Phenylpyruvate. L-Phenylalanine + 2-Oxoglutarate <=> Phenylpyruvate + L-Glutamate (R00694, EC 2.6.1.1). Catalysed by aspartate aminotransferase: aspC (SMML_v1c01390).
* Links 2-Oxoglutarate + L-Tyrosine and L-Glutamate + 3-(4-Hydroxyphenyl)pyruvate. L-Tyrosine + 2-Oxoglutarate <=> 3-(4-Hydroxyphenyl)pyruvate + L-Glutamate (R00734, EC 2.6.1.1). Catalysed by aspartate aminotransferase: aspC.
* 2-Oxoglutarate => Succinyl-CoA. 2 Reduced ferredoxin + Succinyl-CoA + CO2 + 2 H+ <=> 2 Oxidized ferredoxin + 2-Oxoglutarate + CoA (R01197, EC 1.2.7.11, 1.2.7.3). Catalysed by 2-oxoglutarate/2-oxoacid ferredoxin oxidoreductase subunit alpha: korA (SMML_v1c01000); 2-oxoglutarate/2-oxoacid ferredoxin oxidoreductase subunit beta: korB (SMML_v1c00310).
* 2-Oxoglutarate => Succinyl-CoA. 2-Oxoglutarate + CoA + NAD+ <=> Succinyl-CoA + CO2 + NADH + H+ (R08549, EC 1.2.1.105). Catalysed by 2-oxoglutarate dehydrogenase E1 component: sucA (SMML_v1c01200); dihydrolipoyl dehydrogenase: lpdA (SMML_v1c00630); 2-oxoglutarate dehydrogenase E2 component (dihydrolipoamide succinyltransferase): sucB (SMML_v1c01210).
* 2-Oxoadipate => Glutaryl-CoA. 2-Oxoadipate + CoA + NAD+ <=> Glutaryl-CoA + CO2 + NADH + H+ (R01933, EC 1.2.1.-). Catalysed by dihydrolipoyl dehydrogenase: lpdA; 2-oxoglutarate dehydrogenase E2 component (dihydrolipoamide succinyltransferase): sucB.
* Pyruvate => Acetyl-CoA. Pyruvate + CoA + NAD+ <=> Acetyl-CoA + CO2 + NADH + H+ (R00209, EC 1.2.1.104). Catalysed by pyruvate dehydrogenase E1 component subunit alpha: acoA (SMML_v1c01800); pyruvate dehydrogenase E1 component subunit beta: acoB (SMML_v1c01410); dihydrolipoyl dehydrogenase: lpdA; pyruvate dehydrogenase E2 component (dihydrolipoyllysine-residue acetyltransferase): aceF (SMML_v1c01810).
* Pyruvate => Acetyl-CoA. 2 Reduced ferredoxin + Acetyl-CoA + CO2 + 2 H+ <=> 2 Oxidized ferredoxin + Pyruvate + CoA (R01196, EC 1.2.7.11). Catalysed by 2-oxoglutarate/2-oxoacid ferredoxin oxidoreductase subunit alpha: korA; 2-oxoglutarate/2-oxoacid ferredoxin oxidoreductase subunit beta: korB.
* 3-Methyl-2-oxobutanoic acid => 2-Methylpropanoyl-CoA. 3-Methyl-2-oxobutanoic acid + CoA + NAD+ <=> 2-Methylpropanoyl-CoA + CO2 + NADH + H+ (R01210, EC 1.2.1.25). Catalysed by dihydrolipoyl dehydrogenase: lpdA.
* 2-Oxobutanoate <=> (S)-2-Aminobutanoate. (S)-2-Aminobutanoate + 2-Oxoglutarate <=> 2-Oxobutanoate + L-Glutamate (R10991, EC 2.6.1.42). Catalysed by branched-chain amino acid aminotransferase: ilvE.
* (S)-3-Methyl-2-oxopentanoic acid => (S)-2-Methylbutanoyl-CoA. (S)-3-Methyl-2-oxopentanoic acid + CoA + NAD+ <=> (S)-2-Methylbutanoyl-CoA + CO2 + NADH + H+ (R03171, EC 1.2.1.25). Catalysed by dihydrolipoyl dehydrogenase: lpdA.
* Oxaloacetate <=> L-Aspartate. L-Aspartate + 2-Oxoglutarate <=> Oxaloacetate + L-Glutamate (R00355, EC 2.6.1.1). Catalysed by aspartate aminotransferase: aspC.
* alpha-Isopropylmalate => (2R,3S)-3-Isopropylmalate. (2R,3S)-3-Isopropylmalate <=> alpha-Isopropylmalate (R10170, EC 4.2.1.33). Catalysed by 3-isopropylmalate/(R)-2-methylmalate dehydratase large subunit: leuC; 3-isopropylmalate/(R)-2-methylmalate dehydratase small subunit: leuD.
* (2R,3S)-3-Isopropylmalate => 4-Methyl-2-oxopentanoate. (2R,3S)-3-Isopropylmalate + NAD+ <=> 4-Methyl-2-oxopentanoate + CO2 + NADH + H+ (R10052, EC 1.1.1.85). Catalysed by 3-isopropylmalate dehydrogenase: leuB.
* 4-Methyl-2-oxopentanoate <=> L-Leucine. L-Leucine + 2-Oxoglutarate <=> 4-Methyl-2-oxopentanoate + L-Glutamate (R01090, EC 2.6.1.42). Catalysed by branched-chain amino acid aminotransferase: ilvE.
* 4-Methyl-2-oxopentanoate => 3-Methylbutanoyl-CoA. 4-Methyl-2-oxopentanoate + CoA + NAD+ <=> 3-Methylbutanoyl-CoA + CO2 + NADH + H+ (R01651, EC 1.2.1.25). Catalysed by dihydrolipoyl dehydrogenase: lpdA.
* 2-(2'-Methylthio)ethylmalic acid <=> 3-(2'-Methylthio)ethylmalic acid (R08620, EC 4.2.1.170). Catalysed by 3-isopropylmalate/(R)-2-methylmalate dehydratase large subunit: leuC.
* Links 2-Oxo-5-methylthiopentanoic acid and Homomethionine. 2-Oxo-5-methylthiopentanoic acid + L-Amino acid <=> Homomethionine + 2-Oxo acid (R08622, EC 2.6.1.-). Catalysed by branched-chain amino acid aminotransferase: ilvE.
* 2-(3'-Methylthio)propylmalic acid <=> 3-(3'-Methylthio)propylmalic acid (R08624, EC 4.2.1.170). Catalysed by 3-isopropylmalate/(R)-2-methylmalate dehydratase large subunit: leuC.
* Links 2-Oxo-6-methylthiohexanoic acid and Dihomomethionine. 2-Oxo-6-methylthiohexanoic acid + L-Amino acid <=> Dihomomethionine + 2-Oxo acid (R08626, EC 2.6.1.-). Catalysed by branched-chain amino acid aminotransferase: ilvE.
* 2-(4'-Methylthio)butylmalic acid <=> 3-(4'-Methylthio)butylmalic acid (R08628, EC 4.2.1.170). Catalysed by 3-isopropylmalate/(R)-2-methylmalate dehydratase large subunit: leuC.
* 2-(5'-Methylthio)pentylmalic acid <=> 3-(5'-Methylthio)pentylmalic acid (R08634, EC 4.2.1.170). Catalysed by 3-isopropylmalate/(R)-2-methylmalate dehydratase large subunit: leuC.
* 2-(6'-Methylthio)hexylmalic acid <=> 3-(6'-Methylthio)hexylmalic acid (R08641, EC 4.2.1.170). Catalysed by 3-isopropylmalate/(R)-2-methylmalate dehydratase large subunit: leuC.
* 2-(7'-Methylthio)heptylmalic acid <=> 3-(7'-Methylthio)heptylmalic acid (R08645, EC 4.2.1.170). Catalysed by 3-isopropylmalate/(R)-2-methylmalate dehydratase large subunit: leuC.

This pathway is 2-Oxocarboxylic acid metabolism - Candidatus Karelsulcia muelleri ML.
KEGG pathway smum01210
Class: Pathway map

2-Oxocarboxylic acids, also called 2-oxo acids and alpha-keto acids, are the most elementary set of metabolites that includes pyruvate (2-oxopropanoate), 2-oxobutanoate, oxaloacetate (2-oxosuccinate) and 2-oxoglutarate. This diagram illustrates the architecture of chain extension and modification reaction modules for 2-oxocarboxylic acids. The chain extension module RM001 is a tricarboxylic pathway where acetyl-CoA derived carbon is used to extend the chain length by one. The chain modification modules RM002 (including RM032) and RM033, together with a reductive amination step (RC00006 or RC00036), generate basic and branched-chain amino acids, respectively. The modification module RM030 is used in the biosynthesis of glucosinolates, a class of plant secondary metabolites, for conversion to oxime followed by addition of thio-glucose moiety. Furthermore, the chain extension from 2-oxoadipate to 2-oxosuberate is followed by coenzyme B biosynthesis in methonogenic archaea.

## Modules complete in this genome
* Leucine biosynthesis, 2-oxoisovalerate => 2-oxoisocaproate (M00432)
* Pyruvate oxidation, pyruvate => acetyl-CoA (M00307)
